One subsystem of AGORA2 Streptococcus constellatus subsp constellatus SK53, a genome-scale metabolic model of Streptococcus constellatus subsp constellatus SK53, version 2.01: 4 reactions and 2 genes.

- Chloramphenicol + H+ + NADPH <-> H2O + NADP+ + Nitrosochloramphenicol in the cytosol. Chloramphenicol Microbiota nitroreduction, encoded by 1095730.3.508.peg.
- Clonazepam + 3 H+ + 3 NADPH <-> 7-Aminoclonazepam + 2 H2O + 3 NADP+ in the cytosol. Clonazepam Microbiota nitroreduction, encoded by 1095730.3.508.peg.
- Gemcitabine + H2O + H+ -> 2,2-Difluorodeoxyuridine + Ammonium in the cytosol. Cytidine Deaminase (Gemcitabine), encoded by 1095730.3.81.peg.
- 3 H+ + 3 NADPH + Nitrazepam, Benzalin, Neozepam <-> 7-Amino Nitrozepam + 2 H2O + 3 NADP+ in the cytosol. Nitrazepam Microbiota nitroreduction, encoded by 1095730.3.508.peg.

Genes: 1095730.3.508.peg, 1095730.3.81.peg

Subsystem: Drug metabolism